Path2Models BMID000000142308: Carbon fixation in photosynthetic organisms
Organism: Streptococcus pneumoniae serotype 14 (strain INV200)
15 reactions and 12 genes.
The model assigns no subsystems; reactions are grouped by the KEGG pathway of their KEGG reaction, so a group may be only a fragment of its pathway. Arrows are two-way because the pipeline did not curate directions.

- D-fructofuranose 1,6-bisphosphate(4-) <-> D-glyceraldehyde 3-phosphate + glycerone phosphate in the intracellular. D-fructose-1,6-bisphosphate D-glyceraldehyde-3-phosphate-lyase (glycerone-phosphate-forming) (EC 4.1.2.13), encoded by SPNINV200_05330. KEGG R01068, R01070.
- H(+) + NADH(2-) + 3-phosphonato-D-glyceroyl phosphate(4-) <-> D-glyceraldehyde 3-phosphate + NAD(+) + phosphate in the intracellular. D-glyceraldehyde-3-phosphate:NAD+ oxidoreductase (phosphorylating) (EC 1.2.1.12, 1.2.1.13, 1.2.1.59), encoded by SPNINV200_18260. KEGG R01061.
- glycerone phosphate <-> D-glyceraldehyde 3-phosphate in the intracellular. D-glyceraldehyde-3-phosphate aldose-ketose-isomerase (EC 5.3.1.1), encoded by SPNINV200_14110. KEGG R01015.
- sedoheptulose 7-phosphate(2-) + D-glyceraldehyde 3-phosphate <-> D-xylulose 5-phosphate(2-) + D-ribose 5-phosphate in the intracellular. Sedoheptulose-7-phosphate:D-glyceraldehyde-3-phosphate glycolaldehyde transferase (EC 2.2.1.1), encoded by SPNINV200_18440 or SPNINV200_19400 or SPNINV200_19410. KEGG R01641.
- D-ribulose 5-phosphate(2-) <-> D-ribose 5-phosphate in the intracellular. D-ribose-5-phosphate aldose-ketose-isomerase (EC 5.3.1.20, 5.3.1.6), encoded by SPNINV200_07280. KEGG R01056.
- D-xylulose 5-phosphate(2-) <-> D-ribulose 5-phosphate(2-) in the intracellular. D-Ribulose-5-phosphate 3-epimerase (EC 5.1.3.1), encoded by SPNINV200_17930. KEGG R01529.
- D-xylulose 5-phosphate(2-) + D-erythrose 4-phosphate(2-) <-> D-glyceraldehyde 3-phosphate + beta-D-fructofuranose 6-phosphate(2-) in the intracellular. D-Fructose 6-phosphate:D-glyceraldehyde-3-phosphate glycolaldehyde transferase (EC 2.2.1.1), encoded by SPNINV200_18440 or SPNINV200_19400 or SPNINV200_19410. KEGG R01067, R01830.
- H(+) + 3-phosphonato-D-glyceroyl phosphate(4-) + NADPH <-> NADP(+) + D-glyceraldehyde 3-phosphate + phosphate in the intracellular. D-glyceraldehyde-3-phosphate:NADP+ oxidoreductase (phosphorylating) (EC 1.2.1.13, 1.2.1.59), encoded by SPNINV200_18260. KEGG R01063.
- H2O + D-fructofuranose 1,6-bisphosphate(4-) <-> beta-D-fructofuranose 6-phosphate(2-) + phosphate in the intracellular. D-Fructose-1,6-bisphosphate 1-phosphohydrolase (EC 3.1.3.11), encoded by SPNINV200_08200. KEGG R00762, R04780.
- D-erythrose 4-phosphate(2-) + glycerone phosphate <-> sedoheptulose 1,7-bisphosphate(4-) in the intracellular. Sedoheptulose 1,7-bisphosphate D-glyceraldehyde-3-phosphate-lyase (EC 4.1.2.-, 4.1.2.13), encoded by SPNINV200_05330. KEGG R01829.
- 3-phosphonato-D-glyceroyl phosphate(4-) + ADP <-> 3-phospho-D-glycerate + ATP in the intracellular. ATP:3-phospho-D-glycerate 1-phosphotransferase (EC 2.7.2.3), encoded by SPNINV200_04420. KEGG R01512.
- pyruvate + L-glutamate <-> 2-oxoglutarate + L-alanine zwitterion in the intracellular. L-Alanine:2-oxoglutarate aminotransferase (EC 2.6.1.2), encoded by SPNINV200_18050. KEGG R00258.
- oxaloacetate + L-glutamate <-> 2-oxoglutarate + L-aspartate(1-) in the intracellular. L-Aspartate:2-oxoglutarate aminotransferase (EC 2.6.1.1), encoded by SPNINV200_18050. KEGG R00355.
- H(+) + oxaloacetate + phosphate <-> CO(2) + H2O + phosphoenolpyruvate in the intracellular. phosphate:oxaloacetate carboxy-lyase (adding phosphate;phosphoenolpyruvate-forming) (EC 4.1.1.31), encoded by SPNINV200_11370. KEGG R00345.
- CO(2) + ADP + phosphoenolpyruvate <-> ATP + oxaloacetate in the intracellular. ATP:oxaloacetate carboxy-lyase (transphosphorylating;phosphoenolpyruvate-forming) (EC 4.1.1.49), encoded by SPNINV200_11370. KEGG R00341.